# Chloroalkane and chloroalkene degradation - Corynebacterium pseudotuberculosis P54B96
KEGG pathway cpp00625
Organism: Corynebacterium pseudotuberculosis P54B96 (Prokaryotes > Bacteria > Actinomycetota > Corynebacterium)
The steps and any description are KEGG's general ones. This genome's genes are matched to them by orthology.
Class: Metabolism > Xenobiotics biodegradation and metabolism

Reactions
trans-3-Chloro-2-propene-1-ol => trans-3-Chloroallyl aldehyde. trans-3-Chloro-2-propene-1-ol + NAD+ <=> trans-3-Chloroallyl aldehyde + NADH + H+ (R05233, EC 1.1.1.1). Catalysed by alcohol dehydrogenase, propanol-preferring: adhA (CpP54B96_1922).
cis-3-Chloro-2-propene-1-ol => cis-3-Chloroallyl aldehyde. cis-3-Chloro-2-propene-1-ol + NAD+ <=> cis-3-Chloroallyl aldehyde + NADH + H+ (R05234, EC 1.1.1.1). Catalysed by alcohol dehydrogenase, propanol-preferring: adhA.
